filtered-Reactions.tbl (DriesClose/Validation-PaRMMoSaHN): glycolysis IV (plant cytosol)
Organism: an organism or community that the file does not name
35 reactions and 10 genes.

- 2-Phospho-D-glycerate ⇌ H2O + Phosphoenolpyruvate in the cytosol. 2-phospho-D-glycerate hydro-lyase (phosphoenolpyruvate-forming) (EC 4.2.1.11), encoded by MAHDIM_02005 or MAHDIM_03710.
- H+ + ADP + Phosphoenolpyruvate → Pyruvate + ATP in the cytosol. ATP:pyruvate 2-O-phosphotransferase (EC 2.7.1.40), encoded by MAHDIM_07585.
- H+ + Phosphoenolpyruvate + GDP → Pyruvate + GTP in the cytosol. GTP:pyruvate 2-O-phosphotransferase (EC 2.7.1.40), encoded by MAHDIM_07585.
- H+ + Phosphoenolpyruvate + CDP → Pyruvate + CTP in the cytosol. CTP:pyruvate 2-O-phosphotransferase (EC 2.7.1.40), encoded by MAHDIM_07585.
- CTP + D-fructose-6-phosphate → H+ + CDP + D-fructose-1,6-bisphosphate in the cytosol. CTP:D-fructose-6-phosphate 1-phosphotransferase (EC 2.7.1.11), encoded by MAHDIM_07590.
- D-fructose-1,6-bisphosphate ⇌ Glycerone-phosphate + Glyceraldehyde3-phosphate in the cytosol. D-fructose-1,6-bisphosphate D-glyceraldehyde-3-phosphate-lyase (glycerone-phosphate-forming) (EC 4.1.2.13, 4.1.2.7), encoded by MAHDIM_11065.
- Glyceraldehyde3-phosphate ⇌ Glycerone-phosphate in the cytosol. D-glyceraldehyde-3-phosphate aldose-ketose-isomerase (EC 5.3.1.1), encoded by MAHDIM_06465.
- Sedoheptulose 1,7-bisphosphate ⇌ Glycerone-phosphate + D-Erythrose4-phosphate in the cytosol. Sedoheptulose 1,7-bisphosphate D-glyceraldehyde-3-phosphate-lyase (EC 4.1.2.13, 4.1.2.7), encoded by MAHDIM_11065.
- D-fructose-1-phosphate ⇌ Glycerone-phosphate + D-Glyceraldehyde in the cytosol. D-Fructose 1-phosphate D-glyceraldehyde-3-phosphate-lyase (EC 4.1.2.13, 4.1.2.7), encoded by MAHDIM_11065.
- 1,6-di-O-phosphonato-beta-D-fructofuranose ⇌ Glycerone-phosphate + Glyceraldehyde3-phosphate in the cytosol. beta-D-fructose-1,6-bisphosphate D-glyceraldehyde-3-phosphate-lyase (glycerone-phosphate-forming) (EC 4.1.2.13, 4.1.2.7), encoded by MAHDIM_11065.
- Phosphate + NAD + Glyceraldehyde3-phosphate ⇌ H+ + NADH + 1,3-Bisphospho-D-glycerate in the cytosol. D-Glyceraldehyde-3-phosphate:NAD+ oxidoreductase(phosphorylating) (EC 1.2.1.12), encoded by MAHDIM_03160 or MAHDIM_12715.
- ATP + 3-Phosphoglycerate ⇌ ADP + 1,3-Bisphospho-D-glycerate in the cytosol. ATP:3-phospho-D-glycerate 1-phosphotransferase (EC 2.7.2.3), encoded by MAHDIM_01840.
- CTP + Sedoheptulose7-phosphate → H+ + CDP + Sedoheptulose 1,7-bisphosphate in the cytosol. CTP:Sedoheptulose 7-phosphate 1-phosphotransferase (EC 2.7.1.11), encoded by MAHDIM_07590.
- CTP + D-Tagatose 6-phosphate → H+ + CDP + D-Tagatose 1,6-biphosphate in the cytosol. CTP:D-Tagatose 6-phosphate 1-phosphotransferase (EC 2.7.1.11), encoded by MAHDIM_07590.
- CTP + 6-O-phosphonato-beta-D-fructofuranose → H+ + CDP + 1,6-di-O-phosphonato-beta-D-fructofuranose in the cytosol. CTP:D-fructose-6-phosphate 1-phosphotransferase (EC 2.7.1.11), encoded by MAHDIM_07590.
- H+ + UDP + Phosphoenolpyruvate → Pyruvate + UTP in the cytosol. UTP:pyruvate 2-O-phosphotransferase (EC 2.7.1.40), encoded by MAHDIM_07585.
- UTP + D-fructose-6-phosphate → H+ + UDP + D-fructose-1,6-bisphosphate in the cytosol. UTP:D-fructose-6-phosphate 1-phosphotransferase (EC 2.7.1.11), encoded by MAHDIM_07590.
- UTP + Sedoheptulose7-phosphate → H+ + UDP + Sedoheptulose 1,7-bisphosphate in the cytosol. UTP:Sedoheptulose 7-phosphate 1-phosphotransferase (EC 2.7.1.11), encoded by MAHDIM_07590.
- UTP + D-Tagatose 6-phosphate → H+ + UDP + D-Tagatose 1,6-biphosphate in the cytosol. UTP:D-Tagatose 6-phosphate 1-phosphotransferase (EC 2.7.1.11), encoded by MAHDIM_07590.
- UTP + 6-O-phosphonato-beta-D-fructofuranose → H+ + UDP + 1,6-di-O-phosphonato-beta-D-fructofuranose in the cytosol. UTP:D-fructose-6-phosphate 1-phosphotransferase (EC 2.7.1.11), encoded by MAHDIM_07590.
- H+ + Phosphoenolpyruvate + IDP → Pyruvate + ITP in the cytosol. ITP:pyruvate 2-O-phosphotransferase (EC 2.7.1.40), encoded by MAHDIM_07585.
- ITP + D-fructose-6-phosphate → H+ + IDP + D-fructose-1,6-bisphosphate in the cytosol. ITP:D-fructose-6-phosphate 1-phosphotransferase (EC 2.7.1.11), encoded by MAHDIM_07590.
- ITP + Sedoheptulose7-phosphate → H+ + IDP + Sedoheptulose 1,7-bisphosphate in the cytosol. ITP:Sedoheptulose 7-phosphate 1-phosphotransferase (EC 2.7.1.11), encoded by MAHDIM_07590.
- ITP + D-Tagatose 6-phosphate → H+ + IDP + D-Tagatose 1,6-biphosphate in the cytosol. ITP:D-Tagatose 6-phosphate 1-phosphotransferase (EC 2.7.1.11), encoded by MAHDIM_07590.
- ITP + 6-O-phosphonato-beta-D-fructofuranose → H+ + IDP + 1,6-di-O-phosphonato-beta-D-fructofuranose in the cytosol. ITP:D-fructose-6-phosphate 1-phosphotransferase (EC 2.7.1.11), encoded by MAHDIM_07590.
- H+ + Phosphoenolpyruvate + dADP → Pyruvate + dATP in the cytosol. dATP:pyruvate 2-O-phosphotransferase (EC 2.7.1.40), encoded by MAHDIM_07585.
- H+ + Phosphoenolpyruvate + dGDP → Pyruvate + dGTP in the cytosol. dGTP:pyruvate 2-O-phosphotransferase (EC 2.7.1.40), encoded by MAHDIM_07585.
- H+ + Phosphoenolpyruvate + NDP → Pyruvate + NTP in the cytosol. NTP:pyruvate O2-phosphotransferase (EC 2.7.1.40), encoded by MAHDIM_07585.
- ATP + D-fructose-6-phosphate → H+ + ADP + D-fructose-1,6-bisphosphate in the cytosol. ATP:D-fructose-6-phosphate 1-phosphotransferase (EC 2.7.1.11), encoded by MAHDIM_07590.
- PPi + D-fructose-6-phosphate → Phosphate + H+ + D-fructose-1,6-bisphosphate in the cytosol. diphosphate:D-fructose-6-phosphate 1-phosphotransferase (EC 2.7.1.90), encoded by MAHDIM_07590.
- ATP + Sedoheptulose7-phosphate → H+ + ADP + Sedoheptulose 1,7-bisphosphate in the cytosol. ATP:Sedoheptulose 7-phosphate 1-phosphotransferase (EC 2.7.1.11), encoded by MAHDIM_07590.
- ATP + D-Tagatose 6-phosphate → H+ + ADP + D-Tagatose 1,6-biphosphate in the cytosol. ATP:D-tagatose-6-phosphate 1-phosphotransferase (EC 2.7.1.11), encoded by MAHDIM_05885 or MAHDIM_07590.
- 3-Phospho-D-erythronate ⇌ H2O + Phosphoenol-4-deoxy-3-tetrulosonate in the cytosol. 3-Phospho-D-erythronate hydro-lyase (EC 4.2.1.11), encoded by MAHDIM_02005 or MAHDIM_03710.
- PPi + 6-O-phosphonato-beta-D-fructofuranose → Phosphate + H+ + 1,6-di-O-phosphonato-beta-D-fructofuranose in the cytosol. diphosphate:beta-D-fructose-6-phosphate 1-phosphotransferase (EC 2.7.1.90), encoded by MAHDIM_07590.
- ATP + 6-O-phosphonato-beta-D-fructofuranose → H+ + ADP + 1,6-di-O-phosphonato-beta-D-fructofuranose in the cytosol. ATP:D-fructose-6-phosphate 1-phosphotransferase (EC 2.7.1.11), encoded by MAHDIM_07590.